Purine metabolism in Streptococcus iniae
Subsystem of KBase model GCF_000831485.1, a genome-scale metabolic model of Streptococcus iniae. It holds 56 reactions and 26 genes.
The model file names no subsystems; reactions are grouped by the subsystem or pathway that their identifiers have in BiGG, VMH, KEGG or MetaCyc, so a group may be only a fragment of its pathway.

reaction | equation | compartment | EC | gene rule | PMID
rxn00097_c0: ATP:AMP phosphotransferase | ATP + AMP + H+ <=> 2 ADP | cytosol | 2.7.4.3 | SI82_RS00500 | -
rxn05234_c0: 2'-Deoxyguanosine 5'-triphosphate:oxydized-thioredoxin 2'-oxidoreductase | GTP + trdrd => H2O + dGTP + trdox | cytosol | 1.17.4.2 | nrdD | -
rxn01352_c0: dGTP triphosphohydrolase | H2O + dGTP <=> Deoxyguanosine + Triphosphate | cytosol | 3.1.5.1 | SI82_RS06335 | -
rxn01444_c0: ATP:deoxyguanosine 5'-phosphotransferase | ATP + Deoxyguanosine <=> ADP + H+ + dGMP | cytosol | 2.7.1.113 | SI82_RS00950 | -
rxn01445_c0: 2'-Deoxyguanosine 5'-monophosphate phosphohydrolase | H2O + dGMP => Phosphate + Deoxyguanosine | cytosol | 3.1.3.5 | SI82_RS05515 | -
rxn01446_c0: Deoxyguanosine:orthophosphate ribosyltransferase | Phosphate + Deoxyguanosine <=> Guanine + deoxyribose-1-phosphate | cytosol | 2.4.2.1, 2.4.2.4 | deoD and SI82_RS04215 | -
rxn01548_c0: guanosine:phosphate alpha-D-ribosyltransferase | Phosphate + Guanosine <=> Guanine + Ribose 1-phosphate | cytosol | 2.4.2.1, 2.4.2.15 | deoD and SI82_RS04215 | -
rxn00915_c0: GMP:diphosphate 5-phospho-alpha-D-ribosyltransferase | PRPP + Guanine => PPi + H+ + GMP | cytosol | 2.4.2.22, 2.4.2.7, 2.4.2.8 | hpt | -
rxn00837_c0: inosine-5'-phosphate:NADP+ oxidoreductase (aminating) | NADPH + 2 H+ + GMP => NADP + NH3 + IMP | cytosol | 1.6.6.8, 1.7.1.7 | guaC | -
rxn00838_c0: IMP:L-aspartate ligase (GDP-forming) | GTP + L-Aspartate + IMP => Phosphate + GDP + 2 H+ + Adenylosuccinate | cytosol | 6.3.4.4 | SI82_RS01000 | -
rxn00800_c0: N6-(1,2-dicarboxyethyl)AMP AMP-lyase (fumarate-forming) | Adenylosuccinate <=> AMP + Fumarate | cytosol | 4.3.2.2 | purB | -
rxn03136_c0: 1-(5'-Phosphoribosyl)-5-amino-4-(N-succinocarboxamide)-imidazole AMP-lyase | SAICAR <=> H+ + Fumarate + AICAR | cytosol | 4.3.2.2 | purB | -
rxn00831_c0: Inosine 5'-monophosphate phosphohydrolase | H2O + IMP => Phosphate + Inosine | cytosol | 3.1.3.5, 3.1.3.99 | SI82_RS05515 | -
rxn01358_c0: inosine:phosphate alpha-D-ribosyltransferase | Phosphate + Inosine <=> HYXN + Ribose 1-phosphate | cytosol | 2.4.2.1, 2.4.2.15 | deoD and SI82_RS04215 | -
rxn00836_c0: IMP:diphosphate phospho-D-ribosyltransferase | PRPP + HYXN => PPi + H+ + IMP | cytosol | 2.4.2.8 | hpt | -
rxn00834_c0: IMP:NAD+ oxidoreductase | H2O + NAD + IMP <=> NADH + H+ + XMP | cytosol | 1.1.1.205 | guaB | -
rxn01961_c0: Xanthosine 5'-phosphate phosphohydrolase | H2O + XMP => Phosphate + Xanthosine | cytosol | 3.1.3.5 | SI82_RS05515 | -
rxn01545_c0: Xanthosine ribohydrolase | H2O + Xanthosine <=> D-Ribose + XAN | cytosol | 3.2.2.1, 3.2.2.8 | SI82_RS05710 | -
rxn00927_c0: Adenosine ribohydrolase | H2O + Adenosine <=> D-Ribose + Adenine | cytosol | 3.2.2.1, 3.2.2.7, 3.2.2.8 | SI82_RS05710 | -
rxn01299_c0: Inosine ribohydrolase | H2O + Inosine <=> D-Ribose + HYXN | cytosol | 3.2.2.1, 3.2.2.2, 3.2.2.8 | SI82_RS05710 | -
rxn01226_c0: Guanosine ribohydrolase | H2O + Guanosine <=> D-Ribose + Guanine | cytosol | 3.2.2.1, 3.2.2.8 | SI82_RS05710 | -
rxn01985_c0: Deoxyinosine:orthophosphate ribosyltransferase | Phosphate + Deoxyinosine <=> HYXN + deoxyribose-1-phosphate | cytosol | 2.4.2.1, 2.4.2.4 | deoD and SI82_RS04215 | -
rxn01859_c0: Deoxyadenosine:orthophosphate ribosyltransferase | Phosphate + Deoxyadenosine <=> Adenine + deoxyribose-1-phosphate | cytosol | 2.4.2.1 | deoD and SI82_RS04215 | -
rxn00139_c0: AMP:diphosphate phospho-D-ribosyltransferase | PRPP + Adenine => PPi + AMP + H+ | cytosol | 2.4.2.7, 2.4.2.8 | SI82_RS03875 | -
rxn01138_c0: Adenosine:phosphate alpha-D-ribosyltransferase | Phosphate + Adenosine <=> Adenine + Ribose 1-phosphate | cytosol | 2.4.2.1 | deoD and SI82_RS04215 | -
rxn01649_c0: Xanthosine:orthophosphate ribosyltransferase | Phosphate + Xanthosine <=> XAN + Ribose 1-phosphate | cytosol | 2.4.2.-, 2.4.2.1 | deoD and SI82_RS04215 | -
rxn01544_c0: XMP:pyrophosphate phosphoribosyltransferase | PRPP + XAN => PPi + H+ + XMP | cytosol | 2.4.2.22, 2.4.2.8 | hpt or SI82_RS05170 | -
rxn00916_c0: Xanthosine-5'-phosphate:ammonia ligase (AMP-forming) | ATP + NH3 + XMP => PPi + AMP + 3 H+ + GMP | cytosol | 6.3.4.1, 6.3.5.2 | - | -
rxn00913_c0: Guanosine 5'-monophosphate phosphohydrolase | H2O + GMP => Phosphate + Guanosine | cytosol | 3.1.3.5 | SI82_RS05515 | -
rxn00239_c0: ATP:GMP phosphotransferase | ATP + H+ + GMP <=> ADP + GDP | cytosol | 2.7.4.8 | gmk | -
rxn01509_c0: ATP:(d)GMP phosphotransferase | ATP + H+ + dGMP <=> ADP + dGDP | cytosol | 2.7.4.12, 2.7.4.8 | gmk | -
rxn01353_c0: ATP:dGDP phosphotransferase | ATP + dGDP <=> ADP + dGTP | cytosol | 2.7.4.6 | ndk | -
rxn04457_c0: rxn04457 | 5-Hydroxy-2-oxo-4-ureido-2,5-dihydro-1H-imidazole-5-carboxylate => CO2 + (R)-Allantoin | cytosol | - | - | -
rxn00237_c0: ATP:GDP phosphotransferase | ATP + GDP <=> ADP + GTP | cytosol | 2.7.4.6 | ndk | -
rxn00132_c0: Adenosine 5'-monophosphate phosphohydrolase | H2O + AMP => Phosphate + Adenosine | cytosol | 3.1.3.5 | SI82_RS05515 | -
rxn00515_c0: ATP:IDP phosphotransferase | ATP + IDP <=> ADP + ITP | cytosol | 2.7.4.6 | ndk | -
rxn00775_c0: ADPribose ribophosphohydrolase | H2O + ADPribose => AMP + 2 H+ + ribose-5-phosphate | cytosol | 3.6.1.-, 3.6.1.13, 3.6.1.21 | SI82_RS07105 | -
rxn05231_c0: 2'-Deoxyadenosine 5'-diphosphate:oxidized-thioredoxin 2'-oxidoreductase | ADP + trdrd => H2O + dADP + trdox | cytosol | 1.17.4.1 | nrdE and nrdF and nrdI | -
rxn01127_c0: ATP:dAMP phosphotransferase | ATP + H+ + dAMP <=> ADP + dADP | cytosol | 2.7.4.11, 2.7.4.3 | SI82_RS00500 | -
rxn00839_c0: ATP:dADP phosphotransferase | ATP + dADP <=> ADP + dATP | cytosol | 2.7.4.6 | ndk | -
rxn00303_c0: ATP:GTP 3'-diphosphotransferase | ATP + GTP <=> AMP + 2 H+ + Guanosine 5'-triphosphate,3'-diphosphate | cytosol | 2.7.6.5 | SI82_RS01650 or SI82_RS05220 | -
rxn00065_c0: ATP diphosphate-lyase (cyclizing; 3',5'-cyclic-AMP-forming) | ATP => PPi + H+ + cAMP | cytosol | 4.6.1.1 | SI82_RS05225 or SI82_RS05225 | -
rxn02521_c0: 2',3'-Cyclic AMP 3'-nucleotidohydrolase | H2O + 2',3'-Cyclic AMP => H+ + 3'-AMP | cytosol | 3.1.4.16 | SI82_RS01645 | -
rxn03483_c0: 2',3'-Cyclic GMP 3'-nucleotidohydrolase | H2O + 2',3'-Cyclic GMP => H+ + Gp | cytosol | 3.1.4.16 | SI82_RS01645 | -
rxn05233_c0: 2'-Deoxyguanosine 5'-diphosphate:oxidized-thioredoxin 2'-oxidoreductase | GDP + trdrd => H2O + dGDP + trdox | cytosol | 1.17.4.1 | nrdE and nrdF and nrdI | -
rxn00114_c0: ATP:carbamate phosphotransferase | ATP + CO2 + NH3 <=> ADP + 2 H+ + Carbamoylphosphate | cytosol | 2.7.2.2 | arcC and arcC | -
rxn05232_c0: 2'-Deoxyadenosine 5'-triphosphate:oxydized-thioredoxin 2'-oxidoreductase | ATP + trdrd => H2O + dATP + trdox | cytosol | 1.17.4.2 | nrdD | -
rxn00327_c0: (S)-ureidoglycolate amidohydrolase (decarboxylating) | CO2 + 2 NH3 + Glyoxalate => H2O + 2 H+ + Ureidoglycolate | cytosol | 3.5.1.116, 3.5.3.19 | - | -
rxn01522_c0: xanthine:NAD+ oxidoreductase | NADH + H+ + Urate => H2O + NAD + XAN | cytosol | 1.1.1.204, 1.17.1.4 | - | -
rxn00790_c0: 5-phosphoribosylamine:diphosphate phospho-alpha-D-ribosyltransferase (glutamate-amidating) | H2O + L-Glutamine + PRPP => PPi + L-Glutamate + H+ + 5-Phosphoribosylamine | cytosol | 2.4.2.14 | - | -
rxn02895_c0: 5-Phospho-D-ribosylamine:glycine ligase (ADP-forming) | ATP + Glycine + 5-Phosphoribosylamine => ADP + Phosphate + H+ + GAR | cytosol | 6.3.4.13 | - | -
rxn03004_c0: 10-Formyltetrahydrofolate:5'-phosphoribosylglycinamide formyltransferase | 10-Formyltetrahydrofolate + GAR => H+ + Tetrahydrofolate + N-Formyl-GAR | cytosol | 2.1.2.2 | - | -
rxn03084_c0: 5'-Phosphoribosylformylglycinamide:L-glutamine amido-ligase (ADP-forming) | H2O + ATP + L-Glutamine + N-Formyl-GAR => ADP + Phosphate + L-Glutamate + H+ + 5'-Phosphoribosylformylglycinamidine | cytosol | 6.3.5.3 | - | -
rxn02937_c0: 2-(Formamido)-N1-(5-phosphoribosyl)acetamidine cyclo-ligase (ADP-forming) | ATP + 5'-Phosphoribosylformylglycinamidine => ADP + Phosphate + H+ + AIR | cytosol | 6.3.3.1 | - | -
rxn01508_c0: ATP:deoxyadenosine 5'-phosphotransferase | ATP + Deoxyadenosine <=> ADP + H+ + dAMP | cytosol | 2.7.1.76 | SI82_RS00950 | -
rxn01507_c0: 2'-Deoxyadenosine 5'-monophosphate phosphohydrolase | H2O + dAMP => Phosphate + Deoxyadenosine | cytosol | 3.1.3.5 | SI82_RS05515 | -